Organism: Rattus norvegicus
Category: Metabolic

## Description
A triglyceride (TG, triacylglycerol, TAG, or triacylglyceride) is an ester derived from glycerol and three fatty acids. Triglycerides are the main constituents of body fat in humans and other animals, as well as vegetable fat. They are also present in the blood to enable the bidirectional transference of adipose fat and blood glucose from the liver, and are a major component of human skin oils (Wikipedia). De novo biosynthesis of triglycerides is also known as the phosphatidic acid pathway, and it is mainly associated with the liver and adipose tissue. All membrane-localized enzymes are coloured dark green in the image. First, dihydroxyacetone phosphate (or glycerone phosphate) from glycolysis is used by the cytosolic enzyme glycerol-3-phosphate dehydrogenase [NAD(+)] to synthesize sn-glycerol 3-phosphate. Second, the mitochondrial outer membrane enzyme glycerol-3-phosphate acyltransferase esterifies an acyl-group to the sn-1 position of sn-glycerol 3-phosphate to form 1-acyl-sn-glycerol 3-phosphate (lysophosphatidic acid or LPA). The next three steps are localized to the endoplasmic reticulum membrane. The enzyme 1-acyl-sn-glycerol-3-phosphate acyltransferase converts LPA into phosphatidic acid (1,2-diacyl-sn-glycerol 3-phosphate) by esterifying an acyl-group to the sn-2 position of the glycerol backbone. Next, magnesium-dependent phosphatidate phosphatase catalyzes the conversion of phosphatidic acid into diacylglycerol. Last, the enzyme diacylglycerol O-acyltransferase synthesizes triacylglycerol from diacylglycerol and a fatty acyl-CoA.

## Reactions
1. NADH + Dihydroxyacetone phosphate + Hydrogen Ion => NAD + Glycerol 3-phosphate; catalysed by Glycerol-3-phosphate dehydrogenase [NAD(+)], cytoplasmic (Gpd1l)
2. Myristoleoyl-CoA + Glycerol 3-phosphate => Coenzyme A + LPA(14:1(9Z)/0:0); catalysed by Glycerol-3-phosphate acyltransferase 2, mitochondrial (Gpat2)
3. Transport: LPA(14:1(9Z)/0:0) [Mitochondrial Outer Membrane] => LPA(14:1(9Z)/0:0) [Endoplasmic Reticulum Membrane]
4. Myristoleoyl-CoA + LPA(14:1(9Z)/0:0) => Coenzyme A + PA(14:1(9Z)/14:1(9Z)); catalysed by 1-acylglycerol-3-phosphate O-acyltransferase 1
5. Water + PA(14:1(9Z)/14:1(9Z)) => DG(14:1(9Z)/14:1(9Z)/0:0) + Phosphate; catalysed by Lipin 2
6. DG(14:1(9Z)/14:1(9Z)/0:0) + Meadoyl-CoA => Coenzyme A + TG(14:1(9Z)/14:1(9Z)/20:3(5Z,8Z,11Z)); catalysed by Diacylglycerol O-acyltransferase (Dgat1)

## Linked pathways
Glycolysis via Dihydroxyacetone phosphate

## Proteins
Glycerol-3-phosphate dehydrogenase [NAD(+)] (Gpd1l, D3ZAP9); Glycerol-3-phosphate acyltransferase 2, mitochondrial (Gpat2, D3ZI76); 1-acylglycerol-3-phosphate O-acyltransferase 1; Lipin 2; Diacylglycerol O-acyltransferase 1 (Dgat1, Q9ERM3)

## Metabolites
Coenzyme A; DG(14:1(9Z)/14:1(9Z)/0:0); Dihydroxyacetone phosphate; Glycerol 3-phosphate; Hydrogen Ion; LPA(14:1(9Z)/0:0); Meadoyl-CoA; Myristoleoyl-CoA; NAD; NADH; PA(14:1(9Z)/14:1(9Z)); Phosphate; TG(14:1(9Z)/14:1(9Z)/20:3(5Z,8Z,11Z)); Water

Pathway: De Novo Triacylglycerol Biosynthesis TG(14:1(9Z)/14:1(9Z)/20:3(5Z,8Z,11Z)) (SMP0088364, PW089383)